Cardiolipin Biosynthesis CL(i-12:0/i-20:0/i-19:0/a-25:0) (SMP0053885, PW054793)

Organism: Homo sapiens
Category: Disease

Reactions
1. NADH + Dihydroxyacetone phosphate + Hydrogen Ion => NAD + Glycerol 3-phosphate; catalysed by Glycerol-3-phosphate dehydrogenase [NAD(+)], cytoplasmic (GPD1)
2. Isododecanoyl-CoA + Glycerol 3-phosphate => Coenzyme A + LPA(i-12:0/0:0); catalysed by Glycerol-3-phosphate acyltransferase 1, mitochondrial (GPAM)
3. LPA(i-12:0/0:0) + Isoeicosanoyl-CoA => Coenzyme A + PA(i-12:0/i-20:0); catalysed by 1-acyl-sn-glycerol-3-phosphate acyltransferase epsilon (AGPAT5)
4. Cytidine triphosphate + PA(i-12:0/i-20:0) => CDP-DG(i-12:0/i-20:0) + Pyrophosphate; catalysed by Phosphatidate cytidylyltransferase 2 (CDS2); EC 2.7.7.41
5. CDP-DG(i-12:0/i-20:0) + Glycerol 3-phosphate => Cytidine monophosphate + PGP(i-12:0/i-20:0); catalysed by CDP-diacylglycerol--glycerol-3-phosphate 3-phosphatidyltransferase, mitochondrial (PGS1); EC 2.7.8.5
6. Water + PGP(i-12:0/i-20:0) => Phosphate + PG(i-12:0/i-20:0); catalysed by Phosphatidylglycerophosphatase and protein-tyrosine phosphatase 1 (PTPMT1)
7. CDP-DG(i-19:0/a-25:0) + PG(i-12:0/i-20:0) => Cytidine monophosphate + CL(i-12:0/i-20:0/i-19:0/a-25:0); catalysed by Cardiolipin synthase (CRLS1)

Linked pathways
Glycolysis via Dihydroxyacetone phosphate

Proteins
Phosphatidate cytidylyltransferase 2 (CDS2, O95674); Cardiolipin synthase (CRLS1, Q9UJA2); CDP-diacylglycerol--glycerol-3-phosphate 3-phosphatidyltransferase, mitochondrial (PGS1, Q32NB8); Glycerol-3-phosphate acyltransferase 1, mitochondrial (GPAM, Q9HCL2); Glycerol-3-phosphate dehydrogenase [NAD(+)], cytoplasmic (GPD1, P21695); Phosphatidylglycerophosphatase and protein-tyrosine phosphatase 1 (PTPMT1, Q8WUK0); 1-acyl-sn-glycerol-3-phosphate acyltransferase epsilon (AGPAT5, Q9NUQ2)

Metabolites
CDP-DG(i-12:0/i-20:0); CDP-DG(i-19:0/a-25:0); CL(i-12:0/i-20:0/i-19:0/a-25:0); Coenzyme A; Cytidine monophosphate; Cytidine triphosphate; Dihydroxyacetone phosphate; Glycerol 3-phosphate; Hydrogen Ion; Isododecanoyl-CoA; Isoeicosanoyl-CoA; LPA(i-12:0/0:0); NAD; NADH; PA(i-12:0/i-20:0); PG(i-12:0/i-20:0); PGP(i-12:0/i-20:0); Phosphate; Pyrophosphate; Water

Description
Cardiolipin (CL) is an important component of the inner mitochondrial membrane where it constitutes about 20% of the total lipid composition. It is essential for the optimal function of numerous enzymes that are involved in mitochondrial energy metabolism. (Wikipedia) Cardiolipin biosynthesis occurs mainly in the mitochondria, but there also exists an alternative synthesis route for CDP-diacylglycerol that takes place in the endoplasmic reticulum. This second route may supplement this pathway. All membrane-localized enzymes are coloured dark green in the image. First, dihydroxyacetone phosphate (or glycerone phosphate) from glycolysis is used by the cytosolic enzyme glycerol-3-phosphate dehydrogenase [NAD(+)] to synthesize sn-glycerol 3-phosphate. Second, the mitochondrial outer membrane enzyme glycerol-3-phosphate acyltransferase esterifies an acyl-group to the sn-1 position of sn-glycerol 3-phosphate to form 1-acyl-sn-glycerol 3-phosphate (lysophosphatidic acid or LPA). Third, the enzyme 1-acyl-sn-glycerol-3-phosphate acyltransferase converts LPA into phosphatidic acid (PA or 1,2-diacyl-sn-glycerol 3-phosphate) by esterifying an acyl-group to the sn-2 position of the glycerol backbone. PA is then transferred to the inner mitochondrial membrane to continue cardiolipin synthesis. Fourth, magnesium-dependent phosphatidate cytidylyltransferase catalyzes the conversion of PA into CDP-diacylglycerol. Fifth, CDP-diacylglycerol--glycerol-3-phosphate 3-phosphatidyltransferase synthesizes phosphatidylglycerophosphate (PGP). Sixth, phosphatidylglycerophosphatase and protein-tyrosine phosphatase dephosphorylates PGP to form phosphatidylglycerol (PG). Last, cardiolipin synthase catalyzes the synthesis of cardiolipin by transferring a phosphatidyl group from a second CDP-diacylglycerol to PG. It requires a divalent metal cation cofactor. Newly synthesized cardiolipins undergo remodeling, a process carried out by the enzyme tafazzin. A mutated tafazzin gene disrupts this post-synthetic remodeling and causes Barth syndrome (BTHS), an X-linked human disease (PMID: 16973164). BTHS patients seem to lack acyl specificity and consequently, many potential cardiolipin species can exist (PMID: 16226238).

References
PMID 16678169, PMID 21173190, PMID 22409430, PMID 18238778, PMID 16460752, PMID 24549054, PMID 7772607, PMID 14702039, PMID 17974005